Heme synthesis in Providencia alcalifaciens PAL 1
Subsystem of AGORA2 Providencia alcalifaciens PAL 1, a genome-scale metabolic model of Providencia alcalifaciens PAL 1, version 2.01. It holds 9 reactions and 9 genes.
Reactions are grouped by the subsystem they have in other AGORA2 strains.

1. Ferrochelatase, Cytosol
   Fe2+ + Protoporphyrin → 2 H+ + Protoheme  (cytoplasm)
   Genes: HMPREF1566_RS18665 or HMPREF1566_RS19005

2. Heme O synthase, EC 2.5.1.-
   Farnesyl diphosphate + H2O + Protoheme → Heme O + Diphosphate  (cytoplasm)
   Genes: HMPREF1566_RS08335

3. glutamate-1-semialdehyde aminotransferase, EC 5.4.3.8
   L-Glutamate 1-semialdehyde ⇌ 5-Amino-4-oxopentanoate  (cytoplasm)
   Genes: HMPREF1566_RS18810

4. Porphobilinogen Synthase, EC 4.2.1.24
   2 5-Amino-4-oxopentanoate → 2 H2O + H+ + Porphobilinogen  (cytoplasm)
   Genes: HMPREF1566_RS03530

5. Hydroxymethylbilane Synthase, EC 2.5.1.61, 4.3.1.8
   H2O + 4 Porphobilinogen → Hydroxymethylbilane + 4 Ammonium  (cytoplasm)
   Genes: HMPREF1566_RS00390

6. Uroporphyrinogen-Iii Synthase, EC 4.2.1.75
   Hydroxymethylbilane → H2O + Uroporphyrinogen III  (cytoplasm)
   Genes: HMPREF1566_RS00395

7. Uroporphyrinogen Decarboxylase (Uroporphyrinogen Iii), EC 4.1.1.37
   4 H+ + Uroporphyrinogen III → 4 CO2 + Coproporphyrinogen III  (cytoplasm)
   Genes: HMPREF1566_RS14345

8. Coproporphyrinogen Oxidase (O2 Required), EC 1.3.3.3
   Coproporphyrinogen III + 2 H+ + O2 → 2 CO2 + 2 H2O + Protoporphyrinogen IX  (cytoplasm)
   Genes: HMPREF1566_RS00975

9. uroporphyrinogen decarboxylase (uroporphyrinogen I), EC 4.1.1.37
   UroporphyrinogenI + 4 H+ → 4 CO2 + Coproporphyrinogen I  (cytoplasm)
   Genes: HMPREF1566_RS14345